Pentose and glucuronate interconversions in Faecalicatena contorta
Subsystem of 39482.0 (lanl/friendlyNets), a genome-scale metabolic model of Faecalicatena contorta. It holds 9 reactions and 21 genes.
The model file names no subsystems; reactions are grouped by the subsystem or pathway that their identifiers have in BiGG, VMH, KEGG or MetaCyc, so a group may be only a fragment of its pathway.

1. UDP-glucose:NAD+ 6-oxidoreductase, EC 1.1.1.22
   2 NAD + H2O + UDP-glucose <=> 2 NADH + UDPglucuronate + 3 H+  (cytosol)
   Genes: WP_002566654.1 or WP_055154254.1 or WP_055152583.1

2. ATP:D-xylulose 5-phosphotransferase, EC 2.7.1.17
   D-Lyxulose + ATP => D-Xylulose5-phosphate + ADP + H+  (cytosol)
   Genes: WP_055153744.1 or WP_055153809.1 or WP_055154842.1 or WP_050640683.1 or WP_070102375.1 or WP_055153336.1

3. L-ribulose-5-phosphate 4-epimerase, EC 5.1.3.4
   L-ribulose-5-phosphate <=> D-Xylulose5-phosphate  (cytosol)
   Genes: MWG26_RS20455 or WP_050641955.1 or WP_050641657.1

4. ATP:D-ribulose 5-phosphotransferase, EC 2.7.1.16, 2.7.1.47
   D-Ribulose + ATP => ADP + H+ + D-Ribulose5-phosphate  (cytosol)
   Genes: WP_055152538.1 or WP_207643119.1

5. L-Arabinose aldose-ketose-isomerase, EC 5.3.1.4
   L-Arabinose <=> L-Ribulose  (cytosol)
   Genes: WP_050641954.1

6. ATP:L-ribulose 5-phosphotransferase, EC 2.7.1.16
   ATP + L-Ribulose => ADP + H+ + L-ribulose-5-phosphate  (cytosol)
   Genes: WP_055152538.1 or WP_207643119.1

7. L-ribulose-5-phosphate 3-epimerase, EC 5.-.-.-, 5.1.3.1, 5.1.3.22
   L-ribulose-5-phosphate <=> L-Xylulose 5-phosphate  (cytosol)
   Genes: MWG26_RS20345

8. ATP:L-xylulose 1-phosphotransferase, EC 2.7.1.5
   L-Lyxulose + ATP => L-Xylulose 1-phosphate + ADP + H+  (cytosol)
   Genes: WP_055150013.1 or WP_055153311.1 or WP_055153917.1

9. L-lyxose aldose-ketose-isomerase, EC 5.3.1.-
   L-Lyxulose <=> L-Lyxose  (cytosol)
   Genes: WP_055153313.1 or WP_055150007.1

Genes: WP_002566654.1, WP_055154254.1, WP_055152583.1, WP_055153744.1, WP_055153809.1, WP_055154842.1, WP_050640683.1, WP_070102375.1, WP_055153336.1, MWG26_RS20455, WP_050641955.1, WP_050641657.1, WP_055152538.1, WP_207643119.1, WP_050641954.1, WP_055150013.1, WP_055153311.1, WP_055153917.1, MWG26_RS20345, WP_055153313.1, WP_055150007.1